Pathway: Fatty acid metabolism - Cobetia amphilecti
KEGG pathway camh01212
Organism: Cobetia amphilecti (Prokaryotes > Bacteria > other Gammaproteobacteria > Cobetia)
Derived from the reference map by orthology, which does not show that the pathway is active here.
Class: Pathway map

## Fatty acid biosynthesis, elongation (module M00083, complete in this genome)
Step 1: Acetyl-[acyl-carrier protein] + Malonyl-[acyl-carrier protein] => Acetoacetyl-[acp]. Acetyl-[acyl-carrier protein] + Malonyl-[acyl-carrier protein] <=> Acetoacetyl-[acp] + CO2 + Acyl-carrier protein (R04355, EC 2.3.1.179, 2.3.1.41). Catalysed by 3-oxoacyl-[acyl-carrier-protein] synthase I: LCW13_13500, fabB (LCW13_16435); 3-oxoacyl-[acyl-carrier-protein] synthase II: fabF (LCW13_04585), LCW13_13515.
Step 2: Acetoacetyl-[acp] => (3R)-3-Hydroxybutanoyl-[acyl-carrier protein]. (3R)-3-Hydroxybutanoyl-[acyl-carrier protein] + NADP+ <=> Acetoacetyl-[acp] + NADPH + H+ (R04533, EC 1.1.1.100). Catalysed by 3-oxoacyl-[acyl-carrier protein] reductase: LCW13_01215, LCW13_04320, fabG (LCW13_04575), LCW13_10350, LCW13_13345, fabG (LCW13_13510).
Step 3: (3R)-3-Hydroxybutanoyl-[acyl-carrier protein] => But-2-enoyl-[acyl-carrier protein]. (3R)-3-Hydroxybutanoyl-[acyl-carrier protein] <=> But-2-enoyl-[acyl-carrier protein] + H2O (R04428, EC 4.2.1.59). Catalysed by 3-hydroxyacyl-[acyl-carrier protein] dehydratase / trans-2-decenoyl-[acyl-carrier protein] isomerase: fabA (LCW13_16430); 3-hydroxyacyl-[acyl-carrier-protein] dehydratase: fabZ (LCW13_15535).
Step 4: But-2-enoyl-[acyl-carrier protein] => Butyryl-[acp]. Butyryl-[acp] + NAD+ <=> But-2-enoyl-[acyl-carrier protein] + NADH + H+ (R04429, EC 1.3.1.9). Catalysed by enoyl-[acyl-carrier protein] reductase / trans-2-enoyl-CoA reductase (NAD+): LCW13_14330.
Step 5: Butyryl-[acp] + Malonyl-[acyl-carrier protein] => 3-Oxohexanoyl-[acp]. Butyryl-[acp] + Malonyl-[acyl-carrier protein] <=> 3-Oxohexanoyl-[acp] + CO2 + Acyl-carrier protein (R04952, EC 2.3.1.179, 2.3.1.41). Catalysed by 3-oxoacyl-[acyl-carrier-protein] synthase I: LCW13_13500, fabB; 3-oxoacyl-[acyl-carrier-protein] synthase II: fabF, LCW13_13515.
Step 6: 3-Oxohexanoyl-[acp] => (3R)-3-Hydroxyhexanoyl-[acyl-carrier protein]. (3R)-3-Hydroxyhexanoyl-[acyl-carrier protein] + NADP+ <=> 3-Oxohexanoyl-[acp] + NADPH + H+ (R04953, EC 1.1.1.100). Catalysed by 3-oxoacyl-[acyl-carrier protein] reductase: LCW13_01215, LCW13_04320, fabG, LCW13_10350, LCW13_13345.
Step 7: (3R)-3-Hydroxyhexanoyl-[acyl-carrier protein] => trans-Hex-2-enoyl-[acp]. (3R)-3-Hydroxyhexanoyl-[acyl-carrier protein] <=> trans-Hex-2-enoyl-[acp] + H2O (R04954, EC 4.2.1.59). Catalysed by 3-hydroxyacyl-[acyl-carrier protein] dehydratase / trans-2-decenoyl-[acyl-carrier protein] isomerase: fabA; 3-hydroxyacyl-[acyl-carrier-protein] dehydratase: fabZ.
Step 8: trans-Hex-2-enoyl-[acp] => Hexanoyl-[acp]. Hexanoyl-[acp] + NAD+ <=> trans-Hex-2-enoyl-[acp] + NADH + H+ (R04955, EC 1.3.1.9). Catalysed by enoyl-[acyl-carrier protein] reductase / trans-2-enoyl-CoA reductase (NAD+): LCW13_14330.
Step 9: Hexanoyl-[acp] + Malonyl-[acyl-carrier protein] => 3-Oxooctanoyl-[acp]. Hexanoyl-[acp] + Malonyl-[acyl-carrier protein] <=> 3-Oxooctanoyl-[acp] + CO2 + Acyl-carrier protein (R04957, EC 2.3.1.179, 2.3.1.41). Catalysed by 3-oxoacyl-[acyl-carrier-protein] synthase I: LCW13_13500, fabB; 3-oxoacyl-[acyl-carrier-protein] synthase II: fabF, LCW13_13515.
Step 10: 3-Oxooctanoyl-[acp] => (3R)-3-Hydroxyoctanoyl-[acyl-carrier protein]. (3R)-3-Hydroxyoctanoyl-[acyl-carrier protein] + NADP+ <=> 3-Oxooctanoyl-[acp] + NADPH + H+ (R04536, EC 1.1.1.100). Catalysed by 3-oxoacyl-[acyl-carrier protein] reductase: LCW13_01215, LCW13_04320, fabG, LCW13_10350, LCW13_13345.
Step 11: (3R)-3-Hydroxyoctanoyl-[acyl-carrier protein] => trans-Oct-2-enoyl-[acp]. (3R)-3-Hydroxyoctanoyl-[acyl-carrier protein] <=> trans-Oct-2-enoyl-[acp] + H2O (R04537, EC 4.2.1.59). Catalysed by 3-hydroxyacyl-[acyl-carrier protein] dehydratase / trans-2-decenoyl-[acyl-carrier protein] isomerase: fabA; 3-hydroxyacyl-[acyl-carrier-protein] dehydratase: fabZ.
Step 12: trans-Oct-2-enoyl-[acp] => Octanoyl-[acp]. Octanoyl-[acp] + NAD+ <=> trans-Oct-2-enoyl-[acp] + NADH + H+ (R04958, EC 1.3.1.9). Catalysed by enoyl-[acyl-carrier protein] reductase / trans-2-enoyl-CoA reductase (NAD+): LCW13_14330.
Step 13: Octanoyl-[acp] + Malonyl-[acyl-carrier protein] => 3-Oxodecanoyl-[acp]. Octanoyl-[acp] + Malonyl-[acyl-carrier protein] <=> 3-Oxodecanoyl-[acp] + CO2 + Acyl-carrier protein (R04960, EC 2.3.1.179, 2.3.1.41). Catalysed by 3-oxoacyl-[acyl-carrier-protein] synthase I: LCW13_13500, fabB; 3-oxoacyl-[acyl-carrier-protein] synthase II: fabF, LCW13_13515.
Step 14: 3-Oxodecanoyl-[acp] => (3R)-3-Hydroxydecanoyl-[acyl-carrier protein]. (3R)-3-Hydroxydecanoyl-[acyl-carrier protein] + NADP+ <=> 3-Oxodecanoyl-[acp] + NADPH (R04534, EC 1.1.1.100). Catalysed by 3-oxoacyl-[acyl-carrier protein] reductase: LCW13_01215, LCW13_04320, fabG, LCW13_10350, LCW13_13345.
Step 15: (3R)-3-Hydroxydecanoyl-[acyl-carrier protein] => trans-Dec-2-enoyl-[acp]. (3R)-3-Hydroxydecanoyl-[acyl-carrier protein] <=> trans-Dec-2-enoyl-[acp] + H2O (R04535, EC 4.2.1.59). Catalysed by 3-hydroxyacyl-[acyl-carrier protein] dehydratase / trans-2-decenoyl-[acyl-carrier protein] isomerase: fabA; 3-hydroxyacyl-[acyl-carrier-protein] dehydratase: fabZ.
Step 16: trans-Dec-2-enoyl-[acp] => Decanoyl-[acp]. Decanoyl-[acp] + NAD+ <=> trans-Dec-2-enoyl-[acp] + NADH + H+ (R04961, EC 1.3.1.9). Catalysed by enoyl-[acyl-carrier protein] reductase / trans-2-enoyl-CoA reductase (NAD+): LCW13_14330.
Step 17: Decanoyl-[acp] + Malonyl-[acyl-carrier protein] => 3-Oxododecanoyl-[acp]. Decanoyl-[acp] + Malonyl-[acyl-carrier protein] <=> 3-Oxododecanoyl-[acp] + CO2 + Acyl-carrier protein (R04963, EC 2.3.1.179, 2.3.1.41). Catalysed by 3-oxoacyl-[acyl-carrier-protein] synthase I: LCW13_13500, fabB; 3-oxoacyl-[acyl-carrier-protein] synthase II: fabF, LCW13_13515.
Step 18: 3-Oxododecanoyl-[acp] => (3R)-3-Hydroxydodecanoyl-[acyl-carrier protein]. (3R)-3-Hydroxydodecanoyl-[acyl-carrier protein] + NADP+ <=> 3-Oxododecanoyl-[acp] + NADPH + H+ (R04964, EC 1.1.1.100). Catalysed by 3-oxoacyl-[acyl-carrier protein] reductase: LCW13_01215, LCW13_04320, fabG, LCW13_10350, LCW13_13345.
Step 19: (3R)-3-Hydroxydodecanoyl-[acyl-carrier protein] => trans-Dodec-2-enoyl-[acp]. (3R)-3-Hydroxydodecanoyl-[acyl-carrier protein] <=> trans-Dodec-2-enoyl-[acp] + H2O (R04965, EC 4.2.1.59). Catalysed by 3-hydroxyacyl-[acyl-carrier protein] dehydratase / trans-2-decenoyl-[acyl-carrier protein] isomerase: fabA; 3-hydroxyacyl-[acyl-carrier-protein] dehydratase: fabZ.
Step 20: trans-Dodec-2-enoyl-[acp] => Dodecanoyl-[acyl-carrier protein]. Dodecanoyl-[acyl-carrier protein] + NAD+ <=> trans-Dodec-2-enoyl-[acp] + NADH + H+ (R04724, EC 1.3.1.9). Catalysed by enoyl-[acyl-carrier protein] reductase / trans-2-enoyl-CoA reductase (NAD+): LCW13_14330.
Step 21: Dodecanoyl-[acyl-carrier protein] + Malonyl-[acyl-carrier protein] => 3-Oxotetradecanoyl-[acp]. Dodecanoyl-[acyl-carrier protein] + Malonyl-[acyl-carrier protein] <=> 3-Oxotetradecanoyl-[acp] + CO2 + Acyl-carrier protein (R04726, EC 2.3.1.179, 2.3.1.41). Catalysed by 3-oxoacyl-[acyl-carrier-protein] synthase I: LCW13_13500, fabB; 3-oxoacyl-[acyl-carrier-protein] synthase II: fabF, LCW13_13515.
Step 22: 3-Oxotetradecanoyl-[acp] => (3R)-3-Hydroxytetradecanoyl-[acyl-carrier protein]. (3R)-3-Hydroxytetradecanoyl-[acyl-carrier protein] + NADP+ <=> 3-Oxotetradecanoyl-[acp] + NADPH + H+ (R04566, EC 1.1.1.100). Catalysed by 3-oxoacyl-[acyl-carrier protein] reductase: LCW13_01215, LCW13_04320, fabG, LCW13_10350, LCW13_13345.
Step 23: (3R)-3-Hydroxytetradecanoyl-[acyl-carrier protein] => trans-Tetradec-2-enoyl-[acp]. (3R)-3-Hydroxytetradecanoyl-[acyl-carrier protein] <=> trans-Tetradec-2-enoyl-[acp] + H2O (R04568, EC 4.2.1.59). Catalysed by 3-hydroxyacyl-[acyl-carrier protein] dehydratase / trans-2-decenoyl-[acyl-carrier protein] isomerase: fabA; 3-hydroxyacyl-[acyl-carrier-protein] dehydratase: fabZ.
Step 24: trans-Tetradec-2-enoyl-[acp] => Tetradecanoyl-[acp]. Tetradecanoyl-[acp] + NAD+ <=> trans-Tetradec-2-enoyl-[acp] + NADH + H+ (R04966, EC 1.3.1.9). Catalysed by enoyl-[acyl-carrier protein] reductase / trans-2-enoyl-CoA reductase (NAD+): LCW13_14330.
Step 25: Tetradecanoyl-[acp] + Malonyl-[acyl-carrier protein] => 3-Oxohexadecanoyl-[acp]. Tetradecanoyl-[acp] + Malonyl-[acyl-carrier protein] <=> 3-Oxohexadecanoyl-[acp] + CO2 + Acyl-carrier protein (R04968, EC 2.3.1.179, 2.3.1.41). Catalysed by 3-oxoacyl-[acyl-carrier-protein] synthase I: LCW13_13500, fabB; 3-oxoacyl-[acyl-carrier-protein] synthase II: fabF, LCW13_13515.
Step 26: 3-Oxohexadecanoyl-[acp] => (3R)-3-Hydroxypalmitoyl-[acyl-carrier protein]. (3R)-3-Hydroxypalmitoyl-[acyl-carrier protein] + NADP+ <=> 3-Oxohexadecanoyl-[acp] + NADPH + H+ (R04543, EC 1.1.1.100). Catalysed by 3-oxoacyl-[acyl-carrier protein] reductase: LCW13_01215, LCW13_04320, fabG, LCW13_10350, LCW13_13345.
Step 27: (3R)-3-Hydroxypalmitoyl-[acyl-carrier protein] => trans-Hexadec-2-enoyl-[acp]. (3R)-3-Hydroxypalmitoyl-[acyl-carrier protein] <=> trans-Hexadec-2-enoyl-[acp] + H2O (R04544, EC 4.2.1.59). Catalysed by 3-hydroxyacyl-[acyl-carrier protein] dehydratase / trans-2-decenoyl-[acyl-carrier protein] isomerase: fabA; 3-hydroxyacyl-[acyl-carrier-protein] dehydratase: fabZ.
Step 28: trans-Hexadec-2-enoyl-[acp] => Hexadecanoyl-[acp]. Hexadecanoyl-[acp] + NAD+ <=> trans-Hexadec-2-enoyl-[acp] + NADH + H+ (R04969, EC 1.3.1.9). Catalysed by enoyl-[acyl-carrier protein] reductase / trans-2-enoyl-CoA reductase (NAD+): LCW13_14330.

## beta-Oxidation (module M00087, complete in this genome)
Step 1: Palmitoyl-CoA => trans-Hexadec-2-enoyl-CoA. Palmitoyl-CoA + FAD <=> trans-Hexadec-2-enoyl-CoA + FADH2 (R01279, EC 1.3.99.-). Catalysed by acyl-CoA dehydrogenase: LCW13_03250.
Step 2: trans-Hexadec-2-enoyl-CoA <=> (S)-3-Hydroxyhexadecanoyl-CoA. (S)-3-Hydroxyhexadecanoyl-CoA <=> trans-Hexadec-2-enoyl-CoA + H2O (R04738, EC 4.2.1.17). Catalysed by 3-hydroxyacyl-CoA dehydrogenase / enoyl-CoA hydratase / 3-hydroxybutyryl-CoA epimerase / enoyl-CoA isomerase: fadB (LCW13_03070).
Step 3: (S)-3-Hydroxyhexadecanoyl-CoA <=> 3-Oxopalmitoyl-CoA. (S)-3-Hydroxyhexadecanoyl-CoA + NAD+ <=> 3-Oxopalmitoyl-CoA + NADH + H+ (R04737, EC 1.1.1.35). Catalysed by 3-hydroxyacyl-CoA dehydrogenase / enoyl-CoA hydratase / 3-hydroxybutyryl-CoA epimerase / enoyl-CoA isomerase: fadB.
Step 4: 3-Oxopalmitoyl-CoA <=> Tetradecanoyl-CoA + Acetyl-CoA. Tetradecanoyl-CoA + Acetyl-CoA <=> CoA + 3-Oxopalmitoyl-CoA (R03991, EC 2.3.1.16). Catalysed by acetyl-CoA acyltransferase: fadA (LCW13_03075).
Step 5: Tetradecanoyl-CoA => trans-Tetradec-2-enoyl-CoA. Tetradecanoyl-CoA + FAD <=> trans-Tetradec-2-enoyl-CoA + FADH2 (R03990, EC 1.3.99.-). Catalysed by acyl-CoA dehydrogenase: LCW13_03250.
Step 6: trans-Tetradec-2-enoyl-CoA <=> (S)-3-Hydroxytetradecanoyl-CoA. (S)-3-Hydroxytetradecanoyl-CoA <=> trans-Tetradec-2-enoyl-CoA + H2O (R04740, EC 4.2.1.17). Catalysed by 3-hydroxyacyl-CoA dehydrogenase / enoyl-CoA hydratase / 3-hydroxybutyryl-CoA epimerase / enoyl-CoA isomerase: fadB.
Step 7: (S)-3-Hydroxytetradecanoyl-CoA <=> 3-Oxotetradecanoyl-CoA. (S)-3-Hydroxytetradecanoyl-CoA + NAD+ <=> 3-Oxotetradecanoyl-CoA + NADH (R04739, EC 1.1.1.35). Catalysed by 3-hydroxyacyl-CoA dehydrogenase / enoyl-CoA hydratase / 3-hydroxybutyryl-CoA epimerase / enoyl-CoA isomerase: fadB.
Step 8: 3-Oxotetradecanoyl-CoA <=> Lauroyl-CoA + Acetyl-CoA. Lauroyl-CoA + Acetyl-CoA <=> CoA + 3-Oxotetradecanoyl-CoA (R03858, EC 2.3.1.16). Catalysed by acetyl-CoA acyltransferase: fadA.
Step 9: Lauroyl-CoA => 2-trans-Dodecenoyl-CoA. Lauroyl-CoA + FAD <=> 2-trans-Dodecenoyl-CoA + FADH2 (R03857, EC 1.3.99.-). Catalysed by acyl-CoA dehydrogenase: LCW13_03250.
Step 10: 2-trans-Dodecenoyl-CoA <=> (S)-3-Hydroxydodecanoyl-CoA. (S)-3-Hydroxydodecanoyl-CoA <=> 2-trans-Dodecenoyl-CoA + H2O (R04170, EC 4.2.1.17). Catalysed by 3-hydroxyacyl-CoA dehydrogenase / enoyl-CoA hydratase / 3-hydroxybutyryl-CoA epimerase / enoyl-CoA isomerase: fadB.
Step 11: (S)-3-Hydroxydodecanoyl-CoA <=> 3-Oxododecanoyl-CoA. (S)-3-Hydroxydodecanoyl-CoA + NAD+ <=> 3-Oxododecanoyl-CoA + NADH + H+ (R04741, EC 1.1.1.35). Catalysed by 3-hydroxyacyl-CoA dehydrogenase / enoyl-CoA hydratase / 3-hydroxybutyryl-CoA epimerase / enoyl-CoA isomerase: fadB.
Step 12: 3-Oxododecanoyl-CoA <=> Decanoyl-CoA + Acetyl-CoA. Decanoyl-CoA + Acetyl-CoA <=> CoA + 3-Oxododecanoyl-CoA (R04742, EC 2.3.1.16). Catalysed by acetyl-CoA acyltransferase: fadA.
Step 13: Decanoyl-CoA => trans-Dec-2-enoyl-CoA. Decanoyl-CoA + FAD <=> trans-Dec-2-enoyl-CoA + FADH2 (R04754, EC 1.3.99.-). Catalysed by acyl-CoA dehydrogenase: LCW13_03250.
Step 14: trans-Dec-2-enoyl-CoA <=> (S)-Hydroxydecanoyl-CoA. (S)-Hydroxydecanoyl-CoA <=> trans-Dec-2-enoyl-CoA + H2O (R04744, EC 4.2.1.17). Catalysed by 3-hydroxyacyl-CoA dehydrogenase / enoyl-CoA hydratase / 3-hydroxybutyryl-CoA epimerase / enoyl-CoA isomerase: fadB.
Step 15: (S)-Hydroxydecanoyl-CoA <=> 3-Oxodecanoyl-CoA. Reaction R04743. No gene is listed for this step.
Step 16: 3-Oxodecanoyl-CoA <=> Octanoyl-CoA + Acetyl-CoA. Octanoyl-CoA + Acetyl-CoA <=> CoA + 3-Oxodecanoyl-CoA (R03778, EC 2.3.1.16). Catalysed by acetyl-CoA acyltransferase: fadA.
Step 17: Octanoyl-CoA => trans-Oct-2-enoyl-CoA. Octanoyl-CoA + FAD <=> trans-Oct-2-enoyl-CoA + FADH2 (R03777, EC 1.3.99.-). Catalysed by acyl-CoA dehydrogenase: LCW13_03250.
Step 18: trans-Oct-2-enoyl-CoA <=> (S)-3-Hydroxyoctanoyl-CoA. (S)-3-Hydroxyoctanoyl-CoA <=> trans-Oct-2-enoyl-CoA + H2O (R04746, EC 4.2.1.17). Catalysed by 3-hydroxyacyl-CoA dehydrogenase / enoyl-CoA hydratase / 3-hydroxybutyryl-CoA epimerase / enoyl-CoA isomerase: fadB.
Step 19: (S)-3-Hydroxyoctanoyl-CoA <=> 3-Oxooctanoyl-CoA. (S)-3-Hydroxyoctanoyl-CoA + NAD+ <=> 3-Oxooctanoyl-CoA + NADH + H+ (R04745, EC 1.1.1.35). Catalysed by 3-hydroxyacyl-CoA dehydrogenase / enoyl-CoA hydratase / 3-hydroxybutyryl-CoA epimerase / enoyl-CoA isomerase: fadB.
Step 20: 3-Oxooctanoyl-CoA <=> Hexanoyl-CoA + Acetyl-CoA. Hexanoyl-CoA + Acetyl-CoA <=> CoA + 3-Oxooctanoyl-CoA (R04747, EC 2.3.1.16). Catalysed by acetyl-CoA acyltransferase: fadA.
Step 21: Hexanoyl-CoA => trans-Hex-2-enoyl-CoA. Hexanoyl-CoA + FAD <=> trans-Hex-2-enoyl-CoA + FADH2 (R04751, EC 1.3.99.-). Catalysed by acyl-CoA dehydrogenase: LCW13_03250.
Step 22: trans-Hex-2-enoyl-CoA <=> (S)-Hydroxyhexanoyl-CoA. (S)-Hydroxyhexanoyl-CoA <=> trans-Hex-2-enoyl-CoA + H2O (R04749, EC 4.2.1.17). Catalysed by 3-hydroxyacyl-CoA dehydrogenase / enoyl-CoA hydratase / 3-hydroxybutyryl-CoA epimerase / enoyl-CoA isomerase: fadB.
Step 23: (S)-Hydroxyhexanoyl-CoA <=> 3-Oxohexanoyl-CoA. (S)-Hydroxyhexanoyl-CoA + NAD+ <=> 3-Oxohexanoyl-CoA + NADH + H+ (R04748, EC 1.1.1.35). Catalysed by 3-hydroxyacyl-CoA dehydrogenase / enoyl-CoA hydratase / 3-hydroxybutyryl-CoA epimerase / enoyl-CoA isomerase: fadB.
Step 24: 3-Oxohexanoyl-CoA <=> Butanoyl-CoA + Acetyl-CoA. Acetyl-CoA + Butanoyl-CoA <=> CoA + 3-Oxohexanoyl-CoA (R01177, EC 2.3.1.16, 2.3.1.9). Catalysed by acetyl-CoA C-acetyltransferase: LCW13_00880, LCW13_02860; acetyl-CoA acyltransferase: fadA.
Step 25: Butanoyl-CoA <=> Crotonoyl-CoA. Butanoyl-CoA + FAD <=> FADH2 + Crotonoyl-CoA (R01175, EC 1.3.99.-). Catalysed by acyl-CoA dehydrogenase: LCW13_03250.
Step 26: Crotonoyl-CoA <=> (S)-3-Hydroxybutanoyl-CoA. (S)-3-Hydroxybutanoyl-CoA <=> Crotonoyl-CoA + H2O (R03026, EC 4.2.1.17). Catalysed by 3-hydroxyacyl-CoA dehydrogenase / enoyl-CoA hydratase / 3-hydroxybutyryl-CoA epimerase / enoyl-CoA isomerase: fadB.
Step 27: (S)-3-Hydroxybutanoyl-CoA <=> Acetoacetyl-CoA. (S)-3-Hydroxybutanoyl-CoA + NAD+ <=> Acetoacetyl-CoA + NADH + H+ (R01975, EC 1.1.1.35). Catalysed by 3-hydroxyacyl-CoA dehydrogenase / enoyl-CoA hydratase / 3-hydroxybutyryl-CoA epimerase / enoyl-CoA isomerase: fadB.
Step 28: Acetoacetyl-CoA <=> Acetyl-CoA. 2 Acetyl-CoA <=> CoA + Acetoacetyl-CoA (R00238, EC 2.3.1.16, 2.3.1.9). Catalysed by acetyl-CoA C-acetyltransferase: LCW13_00880, LCW13_02860; acetyl-CoA acyltransferase: fadA.

## Fatty acid biosynthesis, initiation (module M00082, complete in this genome)
Step 1: Acetyl-CoA => Malonyl-CoA. ATP + Acetyl-CoA + HCO3- <=> ADP + Orthophosphate + Malonyl-CoA (R00742, EC 6.4.1.2). Catalysed by acetyl-CoA carboxylase, biotin carboxylase subunit: accC (LCW13_04160); acetyl-CoA carboxylase carboxyl transferase subunit alpha: accA (LCW13_15510); acetyl-CoA carboxylase carboxyl transferase subunit beta: accD (LCW13_05195); acetyl-CoA carboxylase biotin carboxyl carrier protein: accB (LCW13_04165).
Step 2: Malonyl-CoA => Malonyl-[acyl-carrier protein]. Malonyl-CoA + Acyl-carrier protein <=> CoA + Malonyl-[acyl-carrier protein] (R01626, EC 2.3.1.39). Catalysed by [acyl-carrier-protein] S-malonyltransferase: fabD (LCW13_04570).
Step 3: From the substrate of step 1: Acetyl-CoA => Acetyl-[acyl-carrier protein]. Reaction R01624. No gene is listed for this step.
Step 4: Acetyl-[acyl-carrier protein] + Malonyl-[acyl-carrier protein] => Acetoacetyl-[acp]. Reaction R04355 (LCW13_13500, fabB, fabF, LCW13_13515), as in step 1 of module M00083.
Alternative to steps 3-4: Acetyl-CoA + Malonyl-[acyl-carrier protein] => Acetoacetyl-[acp]. Acetyl-CoA + Malonyl-[acyl-carrier protein] <=> Acetoacetyl-[acp] + CoA + CO2 (R10707, EC 2.3.1.180). Catalysed by acetoacetyl-[acyl-carrier protein] synthase: LCW13_15140.

## Further reactions
Hexadecanoic acid => Palmitoyl-CoA. ATP + Hexadecanoic acid + CoA <=> AMP + Palmitoyl-CoA + Diphosphate (R01280, EC 6.2.1.3). Catalysed by long-chain-fatty-acid---CoA ligase: LCW13_02800, LCW13_08705.
Hexadecanoyl-[acp] => 3-Oxostearoyl-[acp]. Hexadecanoyl-[acp] + Malonyl-[acyl-carrier protein] <=> 3-Oxostearoyl-[acp] + Acyl-carrier protein + CO2 (R07762, EC 2.3.1.179, 2.3.1.41). Catalysed by 3-oxoacyl-[acyl-carrier-protein] synthase I: LCW13_13500, fabB; 3-oxoacyl-[acyl-carrier-protein] synthase II: fabF, LCW13_13515.
3-Oxostearoyl-[acp] => (3R)-3-Hydroxyoctadecanoyl-[acyl-carrier protein]. 3-Oxostearoyl-[acp] + NADPH + H+ <=> (3R)-3-Hydroxyoctadecanoyl-[acyl-carrier protein] + NADP+ (R07763, EC 1.1.1.100). Catalysed by 3-oxoacyl-[acyl-carrier protein] reductase: LCW13_01215, LCW13_04320, fabG, LCW13_10350, LCW13_13345.
(3R)-3-Hydroxyoctadecanoyl-[acyl-carrier protein] => (2E)-Octadecenoyl-[acp]. (3R)-3-Hydroxyoctadecanoyl-[acyl-carrier protein] <=> (2E)-Octadecenoyl-[acp] + H2O (R07764, EC 2.3.1.-, 4.2.1.-). Catalysed by 3-hydroxyacyl-[acyl-carrier-protein] dehydratase: fabZ.

## Modules complete in this genome
beta-Oxidation, acyl-CoA synthesis (M00086)
Fatty acid biosynthesis, initiation (M00082)
Fatty acid biosynthesis, elongation (M00083)
beta-Oxidation (M00087)
